Nucleotide sugars metabolism in Synechocystis sp. PCC 6803
Subsystem of iSynCJ816-mmc12 (knicos/GEM-VIS), a genome-scale metabolic model of Synechocystis sp. PCC 6803. It holds 5 reactions and 7 genes.

- dTTP + D-Glucose 1-phosphate + H+ → dTDP-glucose + Diphosphate in the cytosol. glucose-1-phosphate thymidylyltransferase (EC 2.7.7.24), encoded by sll0207.
- dTDP-glucose → dTDP-4-oxo-6-deoxy-D-glucose + H2O in the cytosol. dTDPglucose 4,6-dehydratase (EC 4.2.1.46), encoded by slr0809 or slr0836.
- dTDP-4-oxo-6-deoxy-D-glucose → dTDP-4-dehydro-beta-L-rhamnose in the cytosol. dTDP-4-dehydrorhamnose 3,5-epimerase (EC 5.1.3.13), encoded by slr0985 or slr1933.
- dTDP-4-dehydro-beta-L-rhamnose + H+ + NADPH → dTDP-L-rhamnose + NADP+ in the cytosol. dTDP-4-dehydrorhamnose reductase (EC 1.1.1.133), encoded by sll1395.
- CTP + D-Glucose 1-phosphate + H+ → CDP-glucose + Diphosphate in the cytosol. glucose-1-phosphate cytidylyltransferase (EC 2.7.7.33), encoded by slr0983.